One subsystem of KBase model GCF_000016645.1, a genome-scale metabolic model of Flavobacterium johnsoniae UW101: 18 reactions and 10 genes.
The model file names no subsystems; reactions are grouped by the subsystem or pathway that their identifiers have in BiGG, VMH, KEGG or MetaCyc, so a group may be only a fragment of its pathway.

1. phosphoenolpyruvate:D-arabinose-5-phosphate C-(1-carboxyvinyl)transferase (phosphate-hydrolysing, 2-carboxy-2-oxoethyl-forming), EC 2.5.1.55, 4.1.2.16
   H2O + Phosphoenolpyruvate + D-Arabinose5-phosphate -> Phosphate + 3-Deoxy-D-manno-octulosonate8-phosphate  (cytosol)
   Genes: kdsA

2. 3-Deoxy-D-manno-octulosonate-8-phosphate 8-phosphohydrolase, EC 3.1.3.45
   H2O + 3-Deoxy-D-manno-octulosonate8-phosphate -> Phosphate + KDO  (cytosol)
   Genes: FJOH_RS15310

3. CTP:3-deoxy-D-manno-octulosonate cytidylyltransferase, EC 2.7.7.38
   CTP + KDO -> PPi + H+ + CMP-KDO  (cytosol)
   Genes: kdsB

4. CMP-3-deoxy-D-manno-oct-2-ulosonate:(KDO)-lipid IVA 3-deoxy-D-manno-oct-2-ulosonate transferase, EC 2.4.99.13
   CMP-KDO + KDO-lipid IV(A) -> CMP + H+ + kdo2-lipid iva  (cytosol)

5. Endotoxin Synthesis (lauroyl transferase), EC 2.3.1.-, 2.3.1.241
   kdo2-lipid iva + Dodecanoyl-ACP -> Lauroyl-KDO2-lipid IV(A) + ACP  (cytosol)
   Genes: FJOH_RS23265

6. Endotoxin Synthesis (myristoyl transferase), EC 2.3.1.-
   Lauroyl-KDO2-lipid IV(A) + Myristoyl-ACP -> kdo2-lipid a + ACP  (cytosol)

7. CMP-3-deoxy-D-manno-oct-2-ulosonate:lipid IVA 3-deoxy-D-manno-oct-2-ulosonate transferase, EC 2.4.99.12
   CMP-KDO + Lipid IV(A) -> CMP + H+ + KDO-lipid IV(A)  (cytosol)

8. (R)-3-Hydroxytetradecanoly-[acyl-carrier-protein]:UDP-N-acetyl-glucosamine 3-O-(3-hydroxytetradecanoyl)transferase, EC 2.3.1.129
   UDP-N-acetylglucosamine + H+ + HMA -> UDP-3-O-(beta-hydroxymyristoyl)-N-acetylglucosamine + ACP  (cytosol)
   Genes: lpxA

9. UDP-3-O-[(3R)-3-hydroxymyristoyl]-N-acetylglucosamine amidohydrolase, EC 3.5.1.108
   H2O + UDP-3-O-(beta-hydroxymyristoyl)-N-acetylglucosamine -> Acetate + UDP-3-O-(beta-hydroxymyristoyl)-D-glucosamine  (cytosol)

10. (3R)-3-hydroxymyristoyl-[acyl-carrier protein]:UDP-3-O-[(3R)-3-hydroxymyristoyl]-alpha-D-glucosamine N-acetyltransferase, EC 2.3.1.191
   UDP-3-O-(beta-hydroxymyristoyl)-D-glucosamine + HMA -> UDP-2,3-bis(3-hydroxytetradecanoyl)glucosamine + ACP  (cytosol)
   Genes: FJOH_RS15050 and lpxD and lpxD

11. UDP-2,3-bis(3-hydroxytetradecanoyl)glucosamine:2,3-bis-(3-hydroxytetradecanoyl)-alpha-D-glucosaminyl-1-phosphate 2,3-bis(3-hydroxytetradecanoyl)-glucosaminyltransferase, EC 2.4.1.182
   UDP-2,3-bis(3-hydroxytetradecanoyl)glucosamine + Lipid X <-> UDP + Lipid A disaccharide  (cytosol)
   Genes: lpxB

12. ATP:2,3,2',3'-tetrakis(3-hydroxytetradecanoyl)-D-glucosaminyl-beta-D-1,6-glucosaminyl-alpha-phosphate 4-O'-phosphotransferase, EC 2.7.1.130
   ATP + Lipid A disaccharide <-> ADP + H+ + Lipid IV(A)  (cytosol)
   Genes: lpxK

13. UDP-2,3-bis[(3R)-3-hydroxymyristoyl]-alpha-D-glucosamine 2,3-bis[(3R)-3-hydroxymyristoyl]-beta-D-glucosaminyl 1-phosphate phosphohydrolase, EC 3.6.1.54
   H2O + UDP-2,3-bis(3-hydroxytetradecanoyl)glucosamine -> 2 H+ + UMP + Lipid X  (cytosol)
   Genes: FJOH_RS03125

14. D-glycero-beta-D-manno-heptose-7-phosphate aldose-ketose-isomerase, EC 5.3.1.28
   Sedoheptulose7-phosphate -> D-Glycero-D-manno-heptose7-phosphate  (cytosol)

15. ATP:D-glycero-beta-D-manno-heptose 7-phosphate 1-phosphotransferase, EC 2.7.1.167
   ATP + D-Glycero-D-manno-heptose7-phosphate -> ADP + H+ + D-Glycero-D-manno-heptose1-7-bisphosphate  (cytosol)

16. D-glycero-beta-D-manno-heptose 1,7-bisphosphate 7-phosphohydrolase, EC 3.1.3.82
   H2O + D-Glycero-D-manno-heptose1-7-bisphosphate -> Phosphate + D-Glycero-D-manno-heptose1-phosphate  (cytosol)

17. ATP:D-glycero-beta-D-manno-heptose 1-phosphate adenylyltransferase, EC 2.7.7.70
   ATP + D-Glycero-D-manno-heptose1-phosphate -> PPi + ADP-D-glycero-D-manno-heptose  (cytosol)

18. ADP-D-glycero-D-manno-heptose 6-epimerase, EC 5.1.3.20
   ADP-D-glycero-D-manno-heptose -> ADP-L-glycero-D-manno-heptose  (cytosol)

Genes: lpxK, kdsA, FJOH_RS15310, lpxB, FJOH_RS15050, lpxD, kdsB, FJOH_RS23265, lpxA, FJOH_RS03125

Subsystem: Lipopolysaccharide biosynthesis